Organism: Mus musculus
Category: Metabolic
Propagated by homology from PW024451

## Summary
A triglyceride (TG, triacylglycerol, TAG, or triacylglyceride) is an ester derived from glycerol and three fatty acids. Triglycerides are the main constituents of body fat in humans and other animals, as well as vegetable fat. They are also present in the blood to enable the bidirectional transference of adipose fat and blood glucose from the liver, and are a major component of human skin oils. (Wikipedia) De novo biosynthesis of triglycerides is also known as the phosphatidic acid pathway, and it is mainly associated with the liver and adipose tissue. All membrane-localized enzymes are coloured dark green in the image. First, dihydroxyacetone phosphate (or glycerone phosphate) from glycolysis is used by the cytosolic enzyme glycerol-3-phosphate dehydrogenase [NAD(+)] to synthesize sn-glycerol 3-phosphate. Second, the mitochondrial outer membrane enzyme glycerol-3-phosphate acyltransferase esterifies an acyl-group to the sn-1 position of sn-glycerol 3-phosphate to form 1-acyl-sn-glycerol 3-phosphate (lysophosphatidic acid or LPA). The next three steps are localized to the endoplasmic reticulum membrane. The enzyme 1-acyl-sn-glycerol-3-phosphate acyltransferase converts LPA into phosphatidic acid (1,2-diacyl-sn-glycerol 3-phosphate) by esterifying an acyl-group to the sn-2 position of the glycerol backbone. Next, magnesium-dependent phosphatidate phosphatase catalyzes the conversion of phosphatidic acid into diacylglycerol. Last, the enzyme diacylglycerol O-acyltransferase synthesizes triacylglycerol from diacylglycerol and a fatty acyl-CoA.

## Proteins
Glycerol-3-phosphate dehydrogenase [NAD(+)], cytoplasmic (Gpd1, P13707); Glycerol-3-phosphate dehydrogenase [NAD(+)], cytoplasmic (Gpd1, Q5DTS5); Glycerol-3-phosphate acyltransferase; 1-acyl-sn-glycerol-3-phosphate acyltransferase

## Genes in the diagram
Gpam, Agpat1, Lpin1, Dgat1

## Metabolites
Coenzyme A; DG(22:1(13Z)/20:3(5Z,8Z,11Z)/0:0); Dihydroxyacetone phosphate; Erucoyl-CoA; Glycerol 3-phosphate; Hydrogen Ion; LysoPA(22:1(13Z)/0:0); Meadoyl-CoA; NAD; NADH; PA(22:1(13Z)/20:3(5Z,8Z,11Z)); Phosphate; Stearidonoyl-CoA; TG(22:1(13Z)/20:3(5Z,8Z,11Z)/18:4(6Z,9Z,12Z,15Z)); Water

## Reactions among these elements
1. Dihydroxyacetone phosphate + NADH => Glycerol 3-phosphate + NAD; enzyme: Glycerol-3-phosphate dehydrogenase [NAD(+)], cytoplasmic (Gpd1)
2. Erucoyl-CoA + Glycerol 3-phosphate => Coenzyme A + LysoPA(22:1(13Z)/0:0); enzyme: Glycerol-3-phosphate acyltransferase (Gpam)
3. LysoPA(22:1(13Z)/0:0) + Meadoyl-CoA => Coenzyme A + PA(22:1(13Z)/20:3(5Z,8Z,11Z)); enzyme: 1-Acyl-sn-glycerol-3-phosphate acyltransferase
4. PA(22:1(13Z)/20:3(5Z,8Z,11Z)) + Water => DG(22:1(13Z)/20:3(5Z,8Z,11Z)/0:0) + Phosphate; enzyme: Phosphatidate phosphatase
5. DG(22:1(13Z)/20:3(5Z,8Z,11Z)/0:0) + Stearidonoyl-CoA => TG(22:1(13Z)/20:3(5Z,8Z,11Z)/18:4(6Z,9Z,12Z,15Z)) + Coenzyme A; enzyme: Diacylglycerol O-acyltransferase

Pathway: De Novo Triacylglycerol Biosynthesis TG(22:1(13Z)/20:3(5Z,8Z,11Z)/18:4(6Z,9Z,12Z,15Z)) (PW138606)